Purine and Pyrimidine Biosynthesis in an organism or community that the file does not name
Subsystem of SRR9206200.asm1 (Gibbons-Lab/2021_microbiome_course_data), a genome-scale metabolic model of an organism or community that the file does not name. It holds 28 reactions and 28 genes.
The model file names no subsystems; reactions are grouped by the subsystem or pathway that their identifiers have in BiGG, VMH, KEGG or MetaCyc, so a group may be only a fragment of its pathway.

1. Adenylosuccinate synthase, EC 6.3.4.4
   L-Aspartate + GTP + IMP => N6-(1,2-Dicarboxyethyl)-AMP + GDP + 2 H+ + Phosphate  (cytosol)
   Genes: k141_42_157
   Rhea 15753, 15754; KEGG R01135; MetaNetX MNXR95495

2. Adenylsuccinate lyase, EC 4.3.2.2
   N6-(1,2-Dicarboxyethyl)-AMP <=> AMP + Fumarate  (cytosol)
   Genes: k141_46_25
   Rhea 16853, 16854; KEGG R01083; MetaNetX MNXR95493

3. Adenylosuccinate lyase, EC 4.3.2.2
   (S)-2-[5-Amino-1-(5-phospho-D-ribosyl)imidazole-4-carboxamido]succinate <=> 5-Amino-1-(5-Phospho-D-ribosyl)imidazole-4-carboxamide + Fumarate  (cytosol)
   Genes: k141_46_25
   Rhea 23920, 23921; KEGG R04559; MetaNetX MNXR108966

4. Phosphoribosylaminoimidazolecarboxamide formyltransferase, EC 2.1.2.3
   10-Formyltetrahydrofolate + 5-Amino-1-(5-Phospho-D-ribosyl)imidazole-4-carboxamide <=> 5-Formamido-1-(5-phospho-D-ribosyl)imidazole-4-carboxamide + 5,6,7,8-Tetrahydrofolate  (cytosol)
   Genes: k141_9_15
   Rhea 22192, 22193; KEGG R04560; MetaNetX MNXR95639

5. IMP cyclohydrolase, EC 2.1.2.3, 3.5.4.10
   H2O + IMP <=> 5-Formamido-1-(5-phospho-D-ribosyl)imidazole-4-carboxamide  (cytosol)
   Genes: k141_9_15
   Rhea 18445, 18446; KEGG R01127; MetaNetX MNXR100783

6. Phosphoribosylglycinamide formyltransferase, EC 2.1.2.2
   10-Formyltetrahydrofolate + N1-(5-Phospho-D-ribosyl)glycinamide <=> N2-Formyl-N1-(5-phospho-D-ribosyl)glycinamide + H+ + 5,6,7,8-Tetrahydrofolate  (cytosol)
   Genes: k141_35_37 or k141_9_14 or k141_9_16
   Rhea 15053, 15054; KEGG R04325; MetaNetX MNXR99623

7. Phosphoribosylformylglycinamidine synthase, EC 6.3.5.3
   ATP + N2-Formyl-N1-(5-phospho-D-ribosyl)glycinamide + L-Glutamine + H2O => ADP + 2-(Formamido)-N1-(5-phospho-D-ribosyl)acetamidine + L-Glutamate + 2 H+ + Phosphate  (cytosol)
   Genes: k141_9_20
   Rhea 17129, 17130; MetaNetX MNXR138721

8. Phosphoribosylaminoimidazole synthase, EC 6.3.3.1
   ATP + 2-(Formamido)-N1-(5-phospho-D-ribosyl)acetamidine => ADP + 5-amino-1-(5-phospho-D-ribosyl)imidazole + H+ + Phosphate  (cytosol)
   Genes: k141_9_14 or k141_9_17
   Rhea 23032, 23033; MetaNetX MNXR138720

9. Phosphoribosylaminoimidazole carboxylase, EC 6.3.4.18
   5-amino-1-(5-phospho-D-ribosyl)imidazole + ATP + Bicarbonate => 5-phosphoribosyl-5-carboxyaminoimidazole + ADP + H+ + Phosphate  (cytosol)
   Genes: k141_9_21 or k141_9_22
   Rhea 19317, 19318; MetaNetX MNXR95644

10. Phosphoribosylaminoimidazole carboxylase (mutase rxn), EC 5.4.99.18
   5-amino-1-(5-phospho-D-ribosyl)imidazole-4-carboxylate <=> 5-phosphoribosyl-5-carboxyaminoimidazole  (cytosol)
   Genes: k141_9_22
   Rhea 13193, 13194; KEGG R07405; MetaNetX MNXR95645

11. Fumarate dependent DHORD, EC 1.3.98.1
   (S)-Dihydroorotate + Fumarate => Orotate + Succinate  (cytosol)
   Genes: k141_55_185 or k141_55_19 or k141_55_43
   Rhea 30059, 30060; KEGG R01867; MetaNetX MNXR97425

12. Orotate phosphoribosyltransferase, EC 2.4.2.10
   Orotidine 5'-phosphate + Diphosphate <=> Orotate + 5-Phospho-alpha-D-ribose 1-diphosphate  (cytosol)
   Genes: k141_55_189
   Rhea 10380, 10381; KEGG R01870; MetaNetX MNXR102231

13. Glutamine phosphoribosyldiphosphate amidotransferase, EC 2.4.2.14
   L-Glutamine + H2O + 5-Phospho-alpha-D-ribose 1-diphosphate => L-Glutamate + Diphosphate + 5-Phospho-beta-D-ribosylamine  (cytosol)
   Genes: k141_9_18
   Rhea 14905, 14906; KEGG R01072; MetaNetX MNXR100287

14. Phosphoribosylglycinamide synthase, EC 6.3.4.13
   ATP + Glycine + 5-Phospho-beta-D-ribosylamine <=> ADP + N1-(5-Phospho-D-ribosyl)glycinamide + H+ + Phosphate  (cytosol)
   Genes: k141_9_14 or k141_9_17
   KEGG R04144; MetaNetX MNXR103139

15. GAR transformylase-T, EC 2.1.2.-
   ATP + Formate + N1-(5-Phospho-D-ribosyl)glycinamide => ADP + N2-Formyl-N1-(5-phospho-D-ribosyl)glycinamide + H+ + Phosphate  (cytosol)
   Genes: k141_35_37 or k141_9_16
   Rhea 24829, 24830; KEGG R06974; MetaNetX MNXR100042

16. Aspartate carbamoyltransferase, EC 2.1.3.2
   L-Aspartate + Carbamoyl phosphate => N-Carbamoyl-L-aspartate + H+ + Phosphate  (cytosol)
   Genes: k141_55_183 or k141_55_190 or (k141_55_181 and k141_55_190)
   Rhea 20013, 20014; KEGG R01397; MetaNetX MNXR96080

17. Dihydroorotase, EC 3.5.2.3
   (S)-Dihydroorotate + H2O <=> N-Carbamoyl-L-aspartate + H+  (cytosol)
   Genes: k141_55_181 or k141_55_190
   Rhea 24296, 24297; KEGG R01993; MetaNetX MNXR97428

18. CTP synthase (glutamine), EC 6.3.4.2
   ATP + L-Glutamine + H2O + UTP => ADP + CTP + L-Glutamate + 2 H+ + Phosphate  (cytosol)
   Genes: k141_5_67
   Rhea 26426, 26427; KEGG R00573; MetaNetX MNXR96945

19. Dihydoorotic acid dehydrogenase (quinone8)
   (S)-Dihydroorotate + Ubiquinone-8 => Orotate + Ubiquinol-8  (cytosol)
   Genes: k141_55_184 or k141_55_43 or (k141_55_184 and k141_55_185)
   Rhea 28687, 28688; MetaNetX MNXR97418

20. Dihydroorotic acid (menaquinone-8)
   (S)-Dihydroorotate + Menaquinone 8 => Menaquinol 8 + Orotate  (cytosol)
   Genes: k141_55_43 or (k141_55_184 and k141_55_185)
   Rhea 29199, 29200; MetaNetX MNXR97421

21. Dihydoorotic acid dehydrogenase  irreversible, EC 1.3.99.11
   (S)-Dihydroorotate + O2 => Hydrogen peroxide + Orotate  (cytosol)
   Genes: k141_55_43 or (k141_55_184 and k141_55_185)
   Rhea 15441, 15442; MetaNetX MNXR97426

22. IMP dehydrogenase, EC 1.1.1.205
   H2O + IMP + NAD+ => H+ + NADH + Xanthosine 5'-phosphate  (cytosol)
   Genes: k141_17_30
   Rhea 11708, 11709; KEGG R01130; MetaNetX MNXR100830

23. GMP synthase, EC 6.3.5.2
   ATP + Ammonium + Xanthosine 5'-phosphate => AMP + GMP + 2 H+ + Diphosphate  (cytosol)
   Genes: k141_17_29
   Rhea 18301, 18302; KEGG R01230; MetaNetX MNXR100383

24. Guanylate kinase  GMPdATP, EC 2.7.4.8
   DATP + GMP <=> DADP + GDP  (cytosol)
   Genes: k141_66_162
   MetaNetX MNXR100145

25. GMP synthase, EC 6.3.5.2
   ATP + L-Glutamine + H2O + Xanthosine 5'-phosphate => AMP + L-Glutamate + GMP + 2 H+ + Diphosphate  (cytosol)
   Genes: k141_17_29
   Rhea 11680, 11681; KEGG R01231; MetaNetX MNXR100384

26. Orotidine-5'-phosphate decarboxylase, EC 4.1.1.23
   H+ + Orotidine 5'-phosphate => CO2 + UMP  (cytosol)
   Genes: k141_55_186
   Rhea 11596, 11597; KEGG R00965; MetaNetX MNXR102190

27. Phosphoribosylaminoimidazolesuccinocarboxamide synthase, EC 6.3.2.6
   5-amino-1-(5-phospho-D-ribosyl)imidazole-4-carboxylate + L-Aspartate + ATP => (S)-2-[5-Amino-1-(5-phospho-D-ribosyl)imidazole-4-carboxamido]succinate + ADP + H+ + Phosphate  (cytosol)
   Genes: k141_9_19
   Rhea 22628, 22629; KEGG R04591; MetaNetX MNXR108987

28. YUMP synthetase
   Alpha-D-Ribose 5-phosphate + Uracil <=> H2O + Pseudouridine 5 phosphate  (cytosol)
   Genes: k141_22_14 or k141_42_164 or (k141_42_164 and k141_44_16)
   MetaNetX MNXR103310

Genes: k141_46_25, k141_42_157, k141_9_15, k141_9_21, k141_9_22, k141_55_183, k141_55_190, k141_55_181, k141_5_67, k141_55_184, k141_55_43, k141_55_185, k141_55_19, k141_35_37, k141_9_14, k141_9_16, k141_66_162, k141_9_18, k141_17_29, k141_17_30, k141_55_186, k141_55_189, k141_9_17, k141_9_19, k141_9_20, k141_22_14, k141_42_164, k141_44_16